KBase model GCF_000737865.1: Inorganic Ion Transport and Metabolism
Organism: Bifidobacterium coryneforme
7 reactions and 11 genes.
The model file names no subsystems; reactions are grouped by the subsystem or pathway that their identifiers have in BiGG, VMH, KEGG or MetaCyc, so a group may be only a fragment of its pathway.

reaction | equation | compartment | EC | gene rule | PMID
nitrite transport in via proton symport, reversible | H+ [extracellular space] + Nitrite [extracellular space] <=> H+ [cytosol] + Nitrite [cytosol] | several | - | bcor_RS00135 | -
Cadmium-translocating P-type ATPase | H2O [cytosol] + ATP [cytosol] + Cd2+ [cytosol] => ADP [cytosol] + Phosphate [cytosol] + H+ [cytosol] + Cd2+ [extracellular space] | several | 3.6.3.3, 3.6.3.46, 3.A.3.-.- | bcor_RS06490 and bcor_RS00365 and bcor_RS00395 | -
phosphate-transporting ATPase | H2O [cytosol] + ATP [cytosol] + Phosphate [extracellular space] <=> ADP [cytosol] + 2 Phosphate [cytosol] + H+ [cytosol] | several | 3.6.3.27, 3.A.1.7.-, 7.3.2.1 | pstA and pstB and bcor_RS01470 and pstC | -
zinc transport via ABC system | H2O [cytosol] + ATP [cytosol] + Zn2+ [extracellular space] => ADP [cytosol] + Phosphate [cytosol] + Zn2+ [cytosol] + H+ [cytosol] | several | 3.A.1.15.-, 7.2.2.s | bcor_RS05005 and bcor_RS03920 and bcor_RS03915 | -
ATP phosphohydrolase (ferric-ion-transporting) | H2O [cytosol] + ATP [cytosol] + fe3 [extracellular space] => ADP [cytosol] + Phosphate [cytosol] + H+ [cytosol] + fe3 [cytosol] | several | 3.6.3.30, 7.2.2.e | - | -
Mercury (Hg+2) ABC transporter | H2O [cytosol] + ATP [cytosol] + Hg2+ [cytosol] => ADP [cytosol] + Phosphate [cytosol] + H+ [cytosol] + Hg2+ [extracellular space] | several | - | bcor_RS06490 and bcor_RS00365 and bcor_RS00395 | -
Hydrogen sulfide oxidation | Sulfate + H+ => 2 O2 + H2S | cytosol | - | - | -

Genes: bcor_RS00135, bcor_RS06490, bcor_RS00365, bcor_RS00395, pstA, pstB, bcor_RS01470, pstC, bcor_RS05005, bcor_RS03920, bcor_RS03915